# Cardiolipin Biosynthesis CL(a-13:0/a-15:0/i-16:0/i-15:0)[rac] (SMP0360627)

Organism: Homo sapiens
Category: Metabolite Pathway / Metabolic

## Summary
Cardiolipin (CL) is an important component of the inner mitochondrial membrane where it constitutes about 20% of the total lipid composition. It is essential for the optimal function of numerous enzymes that are involved in mitochondrial energy metabolism (Wikipedia). Cardiolipin biosynthesis occurs mainly in the mitochondria, but there also exists an alternative synthesis route for CDP-diacylglycerol that takes place in the endoplasmic reticulum. This second route may supplement this pathway. All membrane-localized enzymes are coloured dark green in the image. First, dihydroxyacetone phosphate (or glycerone phosphate) from glycolysis is used by the cytosolic enzyme glycerol-3-phosphate dehydrogenase [NAD(+)] to synthesize sn-glycerol 3-phosphate. Second, the mitochondrial outer membrane enzyme glycerol-3-phosphate acyltransferase esterifies an acyl-group to the sn-1 position of sn-glycerol 3-phosphate to form 1-acyl-sn-glycerol 3-phosphate (lysophosphatidic acid or LPA). Third, the enzyme 1-acyl-sn-glycerol-3-phosphate acyltransferase converts LPA into phosphatidic acid (PA or 1,2-diacyl-sn-glycerol 3-phosphate) by esterifying an acyl-group to the sn-2 position of the glycerol backbone. PA is then transferred to the inner mitochondrial membrane to continue cardiolipin synthesis. Fourth, magnesium-dependent phosphatidate cytidylyltransferase catalyzes the conversion of PA into CDP-diacylglycerol. Fifth, CDP-diacylglycerol--glycerol-3-phosphate 3-phosphatidyltransferase synthesizes phosphatidylglycerophosphate (PGP). Sixth, phosphatidylglycerophosphatase and protein-tyrosine phosphatase dephosphorylates PGP to form phosphatidylglycerol (PG). Last, cardiolipin synthase catalyzes the synthesis of cardiolipin by transferring a phosphatidyl group from a second CDP-diacylglycerol to PG. It requires a divalent metal cation cofactor.

## Reactions among these elements
1. Dihydroxyacetone phosphate + NADH => Glycerol 3-phosphate + NAD; catalyst: Glycerol-3-phosphate dehydrogenase [NAD(+)], cytoplasmic (GPD1)
2. Anteisotridecanoyl-CoA + Glycerol 3-phosphate => Coenzyme A + LysoPA(a-13:0/0:0); catalyst: Glycerol-3-phosphate acyltransferase (GPAM)
3. LysoPA(a-13:0/0:0) + Anteisopentadecanoyl-CoA => PA(a-13:0/a-15:0) + Coenzyme A; catalyst: 1-Acyl-sn-glycerol-3-phosphate acyltransferase epsilon (AGPAT5)
4. Cytidine triphosphate + PA(a-13:0/a-15:0) => Pyrophosphate + CDP-DG(a-13:0/a-15:0); catalyst: Phosphatidate cytidylyltransferase 2 (CDS2)
5. CDP-DG(a-13:0/a-15:0) + Glycerol 3-phosphate => PGP(a-13:0/a-15:0) + Cytidine monophosphate; catalyst: CDP-diacylglycerol--glycerol-3-phosphate 3-phosphatidyltransferase, mitochondrial (PGS1)

## Proteins
Glycerol-3-phosphate dehydrogenase [NAD(+)], cytoplasmic (GPD1, P21695); 1-Acyl-sn-glycerol-3-phosphate acyltransferase epsilon (AGPAT5, Q9NUQ2); Phosphatidate cytidylyltransferase 2 (CDS2, O95674); CDP-diacylglycerol--glycerol-3-phosphate 3-phosphatidyltransferase, mitochondrial (PGS1, Q32NB8); Phosphatidylglycerophosphatase and protein-tyrosine phosphatase 1 (PTPMT1, Q8WUK0); Cardiolipin synthase (CRLS1, Q9UJA2); Glycerol-3-phosphate acyltransferase

## Genes in the diagram
GPAM

## Metabolites
Anteisopentadecanoyl-CoA; Anteisotridecanoyl-CoA; CDP-DG(a-13:0/a-15:0); CDP-DG(i-16:0/i-15:0); Coenzyme A; Cytidine monophosphate; Cytidine triphosphate; Dihydroxyacetone phosphate; Glycerol 3-phosphate; Hydrogen Ion; LysoPA(a-13:0/0:0); NAD; NADH; PA(a-13:0/a-15:0); PG(16:0/16:0); PGP(a-13:0/a-15:0); Phosphate; Pyrophosphate; Water

## References
PMID 16678169, PMID 21173190, PMID 22409430, PMID 16460752, PMID 24549054, PMID 7772607, PMID 14702039, PMID 17974005